One subsystem of Lactobacillus selangorensis strain ATCC BAA-66 (Tjmoutinho/Lactobacillus), a genome-scale metabolic model of Lactobacillus selangorensis: 15 reactions and 13 genes.
The model file names no subsystems; reactions are grouped by the subsystem or pathway that their identifiers have in BiGG, VMH, KEGG or MetaCyc, so a group may be only a fragment of its pathway.

1. ATP:L-arabinose 1-phosphotransferase, EC 2.7.1.46
   ATP + L-Arabinose ⇌ ADP + H+ + beta-L-Arabinose 1-phosphate  (cytosol)
   Genes: 81857_._3_._peg_._2079

2. CDP-3,6-dideoxy-D-glucose 2-epimerase, EC 5.1.3.10
   CDPparatose ⇌ CDPtyvelose  (cytosol)
   Genes: 81857_._3_._peg_._1344

3. N-Acetyl-D-glucosamine-6-phosphate amidohydrolase, EC 3.5.1.25
   H2O + N-Acetyl-D-glucosamine 6-phosphate ⇌ Acetate + D-Glucosamine phosphate  (cytosol)
   Genes: 81857_._3_._peg_._2055

4. D-glucosamine-6-phosphate aminohydrolase (ketol isomerizing), EC 3.5.99.6
   H2O + D-Glucosamine phosphate → NH3 + D-fructose-6-phosphate  (cytosol)
   Genes: 81857_._3_._peg_._2179

5. D-Glucosamine 1-phosphate 1,6-phosphomutase, EC 5.4.2.10
   D-Glucosamine1-phosphate ⇌ D-Glucosamine phosphate  (cytosol)
   Genes: 81857_._3_._peg_._1504 or 81857_._3_._peg_._1915

6. N-Acetyl-D-glucosamine 6-phosphate 2-epimerase, EC 5.1.3.9
   N-Acetyl-D-glucosamine 6-phosphate ⇌ N-Acetylmannosamine 6-phosphate  (cytosol)
   Genes: 81857_._3_._peg_._616

7. ATP:N-acyl-D-mannosamine 6-phosphotransferase, EC 2.7.1.60
   ATP + N-Acetyl-D-mannosamine ⇌ ADP + H+ + N-Acetylmannosamine 6-phosphate  (cytosol)
   Genes: 81857_._3_._peg_._1829

8. UDP-N-acetylmuramate:NADP+ oxidoreductase, EC 1.1.1.158, 1.3.1.98
   NADP + UDP-MurNAc ⇌ NADPH + H+ + UDP-N-acetylglucosamine enolpyruvate  (cytosol)
   Genes: 81857_._3_._peg_._1903

9. Phosphoenolpyruvate:UDP-N-acetyl-D-glucosamine 1-carboxyvinyl-transferase, EC 2.5.1.7
   UDP-N-acetylglucosamine + Phosphoenolpyruvate ⇌ Phosphate + UDP-N-acetylglucosamine enolpyruvate  (cytosol)
   Genes: 81857_._3_._peg_._1745

10. Acetyl-CoA:D-glucosamine-1-phosphate N-acetyltransferase, EC 2.3.1.157
   Acetyl-CoA + D-Glucosamine1-phosphate → CoA + H+ + N-Acetyl-D-glucosamine1-phosphate  (cytosol)
   Genes: 81857_._3_._peg_._1758 and 81857_._3_._peg_._1758

11. UTP:N-acetyl-alpha-D-glucosamine-1-phosphate uridylyltransferase, EC 2.7.7.23
   UTP + N-Acetyl-D-glucosamine1-phosphate ⇌ PPi + UDP-N-acetylglucosamine  (cytosol)
   Genes: 81857_._3_._peg_._1758 and 81857_._3_._peg_._1758

12. UDP-N-acetyl-D-glucosamine 2-epimerase, EC 3.2.1.183, 5.1.3.14
   H2O + UDP-N-acetylglucosamine → UDP + N-Acetyl-D-mannosamine  (cytosol)
   Genes: 81857_._3_._peg_._1344

13. UDP-N-acetyl-D-glucosamine 4-epimerase, EC 5.1.3.2, 5.1.3.7
   UDP-N-acetylglucosamine ⇌ UDP-N-acetyl-D-galactosamine  (cytosol)
   Genes: 81857_._3_._peg_._458

14. UDP-N-acetyl-D-glucosamine 2-epimerase, EC 5.1.3.14
   UDP-N-acetylglucosamine ⇌ UDP-N-acetyl-D-mannosamine  (cytosol)
   Genes: 81857_._3_._peg_._1344

15. ATP:D-galacturonate 1-phosphotransferase, EC 2.7.1.44
   ATP + D-Galacturonate ⇌ ADP + H+ + D-Galacturonate 1-phosphate  (cytosol)
   Genes: 81857_._3_._peg_._607

Genes: 81857_._3_._peg_._2079, 81857_._3_._peg_._1344, 81857_._3_._peg_._458, 81857_._3_._peg_._2055, 81857_._3_._peg_._1829, 81857_._3_._peg_._2179, 81857_._3_._peg_._616, 81857_._3_._peg_._1903, 81857_._3_._peg_._1745, 81857_._3_._peg_._1758, 81857_._3_._peg_._607, 81857_._3_._peg_._1504, 81857_._3_._peg_._1915

Subsystem: Amino sugar and nucleotide sugar metabolism